Folate biosynthesis - Asticcacaulis sp. MM231
KEGG pathway astm00790
Organism: Asticcacaulis sp. MM231 (Prokaryotes > Bacteria > Alphaproteobacteria > Asticcacaulis)
Derived from the reference map by orthology, which does not show that the pathway is active here.
Only part of this genome's gene assignments is listed here.
Class: Metabolism > Metabolism of cofactors and vitamins

## Tetrahydrofolate biosynthesis, GTP => THF (module M00126, complete in this genome)
1. GTP => Formamidopyrimidine nucleoside triphosphate. GTP + H2O <=> Formamidopyrimidine nucleoside triphosphate (R00428, EC 3.5.4.16). Catalysed by GTP cyclohydrolase IA: folE (MMA231_01049).
2. Formamidopyrimidine nucleoside triphosphate => 2,5-Diaminopyrimidine nucleoside triphosphate. Formamidopyrimidine nucleoside triphosphate + H2O <=> 2,5-Diaminopyrimidine nucleoside triphosphate + Formate (R05046, EC 3.5.4.16). Catalysed by GTP cyclohydrolase IA: folE.
3. 2,5-Diaminopyrimidine nucleoside triphosphate <=> 2,5-Diamino-6-(5'-triphosphoryl-3',4'-trihydroxy-2'-oxopentyl)-amino-4-oxopyrimidine (R05048, EC 3.5.4.16). Catalysed by GTP cyclohydrolase IA: folE.
4. 2,5-Diamino-6-(5'-triphosphoryl-3',4'-trihydroxy-2'-oxopentyl)-amino-4-oxopyrimidine => 7,8-Dihydroneopterin 3'-triphosphate. 7,8-Dihydroneopterin 3'-triphosphate + H2O <=> 2,5-Diamino-6-(5'-triphosphoryl-3',4'-trihydroxy-2'-oxopentyl)-amino-4-oxopyrimidine (R04639, EC 3.5.4.16). Catalysed by GTP cyclohydrolase IA: folE.
5. 7,8-Dihydroneopterin 3'-triphosphate => Dihydroneopterin phosphate. Reaction R04638.
6. Dihydroneopterin phosphate => 7,8-Dihydroneopterin. Reaction R04621.
- Alternative to steps 5-6: 7,8-Dihydroneopterin 3'-triphosphate => 7,8-Dihydroneopterin. 7,8-Dihydroneopterin 3'-triphosphate + 3 H2O <=> 7,8-Dihydroneopterin + 3 Orthophosphate (R04620, EC 3.1.3.1). Catalysed by alkaline phosphatase: MMA231_03843; alkaline phosphatase D: MMA231_01324, phoD_1 (MMA231_02888), phoD_2 (MMA231_03867).
7. 7,8-Dihydroneopterin => 6-(Hydroxymethyl)-7,8-dihydropterin. 7,8-Dihydroneopterin <=> Glycolaldehyde + 6-(Hydroxymethyl)-7,8-dihydropterin (R03504, EC 4.1.2.25). Catalysed by 7,8-dihydroneopterin aldolase/epimerase/oxygenase: MMA231_03059.
8. 6-(Hydroxymethyl)-7,8-dihydropterin => 6-Hydroxymethyl-7,8-dihydropterin diphosphate. ATP + 6-(Hydroxymethyl)-7,8-dihydropterin <=> AMP + 6-Hydroxymethyl-7,8-dihydropterin diphosphate (R03503, EC 2.7.6.3). Catalysed by 2-amino-4-hydroxy-6-hydroxymethyldihydropteridine diphosphokinase: sulD (MMA231_02060).
9. From the product of step 7: 6-(Hydroxymethyl)-7,8-dihydropterin => Dihydropteroate. 6-(Hydroxymethyl)-7,8-dihydropterin + 4-Aminobenzoate <=> Dihydropteroate + H2O (R03066, EC 2.5.1.15). Catalysed by dihydropteroate synthase: folP (MMA231_01013).
10. From the product of step 8: 6-Hydroxymethyl-7,8-dihydropterin diphosphate => Dihydropteroate. 6-Hydroxymethyl-7,8-dihydropterin diphosphate + 4-Aminobenzoate <=> Diphosphate + Dihydropteroate (R03067, EC 2.5.1.15). Catalysed by dihydropteroate synthase: folP.
11. Dihydropteroate => Dihydrofolate. ATP + Dihydropteroate + L-Glutamate <=> ADP + Orthophosphate + Dihydrofolate (R02237, EC 6.3.2.12, 6.3.2.17). Catalysed by dihydrofolate synthase / folylpolyglutamate synthase: folC (MMA231_00116).
12. Dihydrofolate <=> Tetrahydrofolate. Tetrahydrofolate + NAD+ <=> Dihydrofolate + NADH + H+ (R00936, EC 1.5.1.3). Catalysed by dihydrofolate reductase: dfrA (MMA231_02125). Alternatively: Tetrahydrofolate + NADP+ <=> Dihydrofolate + NADPH + H+ (R00939, EC 1.5.1.3). Catalysed by dihydrofolate reductase: dfrA.

## PreQ1 biosynthesis, GTP => 7-Aminomethyl-7-deazaguanine (module M00988, complete in this genome)
1. GTP => Formamidopyrimidine nucleoside triphosphate. Reaction R00428 (folE), as in step 1 of module M00126.
2. Formamidopyrimidine nucleoside triphosphate => 2,5-Diaminopyrimidine nucleoside triphosphate. Reaction R05046 (folE), as in step 2 of module M00126.
3. 2,5-Diaminopyrimidine nucleoside triphosphate => 2,5-Diamino-6-(5'-triphosphoryl-3',4'-trihydroxy-2'-oxopentyl)-amino-4-oxopyrimidine. Reaction R05048 (folE), as in step 3 of module M00126.
4. 2,5-Diamino-6-(5'-triphosphoryl-3',4'-trihydroxy-2'-oxopentyl)-amino-4-oxopyrimidine => 7,8-Dihydroneopterin 3'-triphosphate. Reaction R04639 (folE), as in step 4 of module M00126.
5. 7,8-Dihydroneopterin 3'-triphosphate => 6-Carboxy-5,6,7,8-tetrahydropterin. Reaction R09959.
6. 6-Carboxy-5,6,7,8-tetrahydropterin => 7-Carboxy-7-carbaguanine. 6-Carboxy-5,6,7,8-tetrahydropterin <=> 7-Carboxy-7-carbaguanine + Ammonia (R10002, EC 4.3.99.3). Catalysed by 7-carboxy-7-deazaguanine synthase: queE_2 (MMA231_02191).
7. 7-Carboxy-7-carbaguanine => 7-Cyano-7-carbaguanine. 2 ATP + Ammonia + 7-Carboxy-7-carbaguanine <=> 2 AMP + 2 Diphosphate + 7-Cyano-7-carbaguanine (R09978, EC 6.3.4.20). Catalysed by 7-cyano-7-deazaguanine synthase: queC (MMA231_02192).
8. 7-Cyano-7-carbaguanine => 7-Aminomethyl-7-carbaguanine. 7-Aminomethyl-7-carbaguanine + 2 NADP+ <=> 7-Cyano-7-carbaguanine + 2 NADPH + 2 H+ (R07605, EC 1.7.1.13). Catalysed by 7-cyano-7-deazaguanine reductase: queF (MMA231_01520).

## Molybdenum cofactor biosynthesis, GTP => molybdenum cofactor (module M00880, partly present)
1. GTP => (8S)-3',8-Cyclo-7,8-dihydroguanosine 5'-triphosphate. GTP + S-Adenosyl-L-methionine + Reduced acceptor <=> (8S)-3',8-Cyclo-7,8-dihydroguanosine 5'-triphosphate + 5'-Deoxyadenosine + L-Methionine + Acceptor (R09394, EC 4.1.99.22). Catalysed by GTP 3',8-cyclase: moaA (MMA231_00626).
2. (8S)-3',8-Cyclo-7,8-dihydroguanosine 5'-triphosphate => Precursor Z. (8S)-3',8-Cyclo-7,8-dihydroguanosine 5'-triphosphate + H2O <=> Precursor Z + Diphosphate (R11372, EC 4.6.1.17). Catalysed by cyclic pyranopterin monophosphate synthase: moaC (MMA231_02708).
3. Precursor Z => Molybdopterin. Precursor Z + 2 Thiocarboxy-[sulfur-carrier protein] <=> Molybdopterin + 2 Sulfur-carrier protein (R09395, EC 2.8.1.12). Catalysed by molybdopterin synthase catalytic subunit: moaE (MMA231_02709).
4. Molybdopterin => Adenylated molybdopterin. ATP + Molybdopterin <=> Diphosphate + Adenylated molybdopterin (R09726, EC 2.7.7.75). Catalysed by molybdopterin adenylyltransferase: moaB (MMA231_03300).
5. Adenylated molybdopterin => Molybdoenzyme molybdenum cofactor. Reaction R09735.

## Further reactions
- GTP => 2,5-Diamino-6-(5-phospho-D-ribosylamino)pyrimidin-4(3H)-one. GTP + 4 H2O <=> Formate + 2,5-Diamino-6-(5-phospho-D-ribosylamino)pyrimidin-4(3H)-one + 2 Orthophosphate (R00425, EC 3.5.4.25). Catalysed by 3,4-dihydroxy 2-butanone 4-phosphate synthase / GTP cyclohydrolase II: ribBA (MMA231_02026).
- 7,8-Dihydroneopterin => 7,8-Dihydroxanthopterin. 7,8-Dihydroneopterin + Oxygen <=> 7,8-Dihydroxanthopterin + Formate + Glycolaldehyde (R11037, EC 1.13.11.81). Catalysed by 7,8-dihydroneopterin aldolase/epimerase/oxygenase: MMA231_03059.
- 7,8-Dihydroneopterin <=> 7,8-Dihydromonapterin (R11073, EC 5.1.99.8). Catalysed by 7,8-dihydroneopterin aldolase/epimerase/oxygenase: MMA231_03059.
- Dihydrofolate <=> Folate. Dihydrofolate + NAD+ <=> Folate + NADH + H+ (R02235, EC 1.5.1.3). Catalysed by dihydrofolate reductase: dfrA.
- Folate => Tetrahydrofolate. Tetrahydrofolate + 2 NAD+ <=> Folate + 2 NADH + 2 H+ (R00937, EC 1.5.1.3). Catalysed by dihydrofolate reductase: dfrA.
- Tetrahydrofolate <=> THF-L-glutamate. ATP + Tetrahydrofolate + L-Glutamate <=> ADP + Orthophosphate + THF-L-glutamate (R00942, EC 6.3.2.17). Catalysed by dihydrofolate synthase / folylpolyglutamate synthase: folC.
- Folate => Tetrahydrofolate. Tetrahydrofolate + 2 NADP+ <=> Folate + 2 NADPH + 2 H+ (R00940, EC 1.5.1.3). Catalysed by dihydrofolate reductase: dfrA.
- Dihydrofolate <=> Folate. Dihydrofolate + NADP+ <=> Folate + NADPH + H+ (R02236, EC 1.5.1.3). Catalysed by dihydrofolate reductase: dfrA.
- Tetrahydrobiopterin => 4a-Hydroxytetrahydrobiopterin. L-Phenylalanine + Tetrahydrobiopterin + Oxygen <=> L-Tyrosine + 4a-Hydroxytetrahydrobiopterin (R07211, EC 1.14.16.1). Catalysed by phenylalanine-4-hydroxylase: phhA (MMA231_00600).
- 4a-Hydroxytetrahydrobiopterin => Dihydrobiopterin. 4a-Hydroxytetrahydrobiopterin <=> Dihydrobiopterin + H2O (R04734, EC 4.2.1.96). Catalysed by 4a-hydroxytetrahydrobiopterin dehydratase: phhB (MMA231_00603).
- 7,8-Dihydrobiopterin => Tetrahydrobiopterin. Tetrahydrobiopterin + NADP+ <=> 7,8-Dihydrobiopterin + NADPH + H+ (R11765, EC 1.5.1.3). Catalysed by dihydrofolate reductase: dfrA.
- Molybdoenzyme molybdenum cofactor => Guanylyl molybdenum cofactor. Molybdoenzyme molybdenum cofactor + GTP <=> Guanylyl molybdenum cofactor + Diphosphate (R11581, EC 2.7.7.77). Catalysed by molybdenum cofactor guanylyltransferase: mobA (MMA231_00627).
- THF-polyglutamate <=> THF-polyglutamate. ATP + THF-polyglutamate(n) + L-Glutamate <=> ADP + Orthophosphate + THF-polyglutamate(n+1) (R04241, EC 6.3.2.17). Catalysed by dihydrofolate synthase / folylpolyglutamate synthase: folC.

## Modules complete in this genome
- Tetrahydrofolate biosynthesis, GTP => THF (M00126)
- PreQ1 biosynthesis, GTP => 7-Aminomethyl-7-deazaguanine (M00988)
